Retinol metabolism in Lactobacillus acidophilus DSM 20079 = JCM 1132 = NBRC 13951 = CIP 76.13
Subsystem of Lactobacillus acidophilus CIP 76.13 (Tjmoutinho/Lactobacillus), a genome-scale metabolic model of Lactobacillus acidophilus DSM 20079 = JCM 1132 = NBRC 13951 = CIP 76.13. It holds 4 reactions and 3 genes.
The model file names no subsystems; reactions are grouped by the subsystem or pathway that their identifiers have in BiGG, VMH, KEGG or MetaCyc, so a group may be only a fragment of its pathway.

1. Palmitoyl-CoA:retinol O-acyltransferase (rxn01701_c), EC 2.3.1.76
   Palmitoyl-CoA + Retinol ⇌ CoA + Retinol palmitate  (cytosol)
   Genes: 1226675_._3_._peg_._988

2. Acyl-CoA:retinol O-acyltransferase (rxn06160_c), EC 2.3.1.76
   Retinol + Acyl-CoA ⇌ CoA + H+ + Retinyl ester  (cytosol)
   Genes: 1226675_._3_._peg_._988

3. Retinol:NAD+ oxidoreductase (rxn01530_c), EC 1.1.1.1, 1.1.1.105
   NAD + Retinol ⇌ NADH + H+ + Retinal  (cytosol)
   Genes: 1226675_._3_._peg_._1389 or 1226675_._3_._peg_._753

4. Palmitoyl-CoA:retinol O-acyltransferase (rxn11892_c), EC 2.3.1.76
   Palmitoyl-CoA + 11-cis-Retinol ⇌ CoA + 11-cis-Retinyl palmitate  (cytosol)
   Genes: 1226675_._3_._peg_._988